One subsystem of Model Exported from COBRA Toolbox (ashi198/GSMM_internship), a genome-scale metabolic model of an organism or community that the file does not name: 5 reactions and 4 genes.

1. GTP:alpha-D-glucose-1-phosphate guanylyltransferase
   D-Glucose 1-phosphate + GTP + H+ → GDP-glucose + Diphosphate  (cytoplasm)
   Genes: fig|6666666.1014822.peg.4552

2. CDP-3,6-dideoxy-D-glucose 2-epimerase
   CDP-3,6-dideoxy-D-glucose ⇌ CDP-3,6-dideoxy-D-mannose  (cytoplasm)
   Genes: fig|6666666.1014822.peg.1124

3. Glucose-1-Phosphate Thymidylyltransferase, EC 2.7.7.24
   dTTP + D-Glucose 1-phosphate + H+ → dTDP-glucose(2-) + Diphosphate  (cytoplasm)

4. DTDPglucose 4, 6-Dehydratase, EC 4.2.1.46
   dTDP-glucose(2-) → dTDP-4-dehydro-6-deoxy-alpha-D-glucose(2-) + H2O  (cytoplasm)
   Genes: fig|6666666.1014822.peg.1089

5. ATP:D-ribose-5-phosphate 1-phosphotransferase
   ATP + alpha-D-Ribose 5-phosphate ⇌ ADP + H+ + D-Ribose 1,5-bisphosphate  (cytoplasm)
   Genes: fig|6666666.1014822.peg.4597

Subsystem: Nucleotide sugar metabolism